# Microbial metabolism in diverse environments - Flavivirga abyssicola (part 1 of 2)
KEGG pathway fay01120
Organism: Flavivirga abyssicola (Prokaryotes > Bacteria > Bacteroidota > Flavivirga)
Derived from the reference map by orthology, which does not show that the pathway is active here.
Class: Pathway map

Pentose phosphate pathway, non-oxidative phase, fructose-6P => ribose-5P (module M00007, complete in this genome):
(1) D-Fructose 6-phosphate + D-Glyceraldehyde 3-phosphate <=> D-Erythrose 4-phosphate + D-Xylulose 5-phosphate (R01067, EC 2.2.1.1). Catalysed by transketolase: Q4Q34_10765.
(2) D-Erythrose 4-phosphate + D-Fructose 6-phosphate <=> Sedoheptulose 7-phosphate + D-Glyceraldehyde 3-phosphate. Sedoheptulose 7-phosphate + D-Glyceraldehyde 3-phosphate <=> D-Erythrose 4-phosphate + D-Fructose 6-phosphate (R08575, EC 2.2.1.2). Catalysed by transaldolase: fsa (Q4Q34_10770).
(3) Sedoheptulose 7-phosphate + D-Glyceraldehyde 3-phosphate <=> D-Ribose 5-phosphate + D-Xylulose 5-phosphate (R01641, EC 2.2.1.1). Catalysed by transketolase: Q4Q34_10765.
(4) D-Xylulose 5-phosphate <=> D-Ribulose 5-phosphate. D-Ribulose 5-phosphate <=> D-Xylulose 5-phosphate (R01529, EC 5.1.3.1). Catalysed by ribulose-phosphate 3-epimerase: rpe (Q4Q34_02945).
(5) D-Ribulose 5-phosphate <=> D-Ribose 5-phosphate. D-Ribose 5-phosphate <=> D-Ribulose 5-phosphate (R01056, EC 5.3.1.6). Catalysed by ribose 5-phosphate isomerase B: rpiB (Q4Q34_07415).

Galacturonate degradation, bacteria, galacturonate => pyruvate + glyceraldehyde-3P (module M00631, complete in this genome):
(1) D-Galacturonate <=> D-Tagaturonate (R01983, EC 5.3.1.12). Catalysed by glucuronate isomerase: uxaC (Q4Q34_15360).
(2) D-Tagaturonate <=> D-Altronate. D-Altronate + NAD+ <=> D-Tagaturonate + NADH + H+ (R02555, EC 1.1.1.58). Catalysed by tagaturonate reductase: Q4Q34_12055.
(3) D-Altronate <=> 2-Dehydro-3-deoxy-D-gluconate. D-Altronate <=> 2-Dehydro-3-deoxy-D-gluconate + H2O (R01540, EC 4.2.1.7). Catalysed by altronate hydrolase: Q4Q34_12060.
(4) 2-Dehydro-3-deoxy-D-gluconate <=> 2-Dehydro-3-deoxy-6-phospho-D-gluconate. ATP + 2-Dehydro-3-deoxy-D-gluconate <=> ADP + 2-Dehydro-3-deoxy-6-phospho-D-gluconate (R01541, EC 2.7.1.45). Catalysed by 2-dehydro-3-deoxygluconokinase: Q4Q34_03675.
(5) 2-Dehydro-3-deoxy-6-phospho-D-gluconate <=> Pyruvate + D-Glyceraldehyde 3-phosphate. 2-Dehydro-3-deoxy-6-phospho-D-gluconate <=> D-Glyceraldehyde 3-phosphate + Pyruvate (R05605, EC 4.1.2.14). Catalysed by 2-dehydro-3-deoxyphosphogluconate aldolase / (4S)-4-hydroxy-2-oxoglutarate aldolase: Q4Q34_03670.

Phosphate acetyltransferase-acetate kinase pathway, acetyl-CoA => acetate (module M00579, complete in this genome):
(1) Acetyl-CoA <=> Acetyl phosphate. Acetyl-CoA + Orthophosphate <=> CoA + Acetyl phosphate (R00230, EC 2.3.1.8). Catalysed by phosphate acetyltransferase: pta (Q4Q34_10230).
(2) Acetyl phosphate <=> Acetate. ATP + Acetate <=> ADP + Acetyl phosphate (R00315, EC 2.7.2.1). Catalysed by acetate kinase: Q4Q34_10225.

CAM (Crassulacean acid metabolism), dark (module M00168, complete in this genome):
(1) Phosphoenolpyruvate + CO2 <=> Oxaloacetate. Orthophosphate + Oxaloacetate <=> H2O + Phosphoenolpyruvate + CO2 (R00345, EC 4.1.1.31). Catalysed by phosphoenolpyruvate carboxylase: Q4Q34_08955.
(2) Oxaloacetate <=> (S)-Malate. (S)-Malate + NAD+ <=> Oxaloacetate + NADH + H+ (R00342, EC 1.1.1.37). Catalysed by malate dehydrogenase: mdh (Q4Q34_11765).

CAM (Crassulacean acid metabolism), light (module M00169, complete in this genome):
(1) (S)-Malate <=> Pyruvate + CO2. (S)-Malate + NADP+ <=> Pyruvate + CO2 + NADPH + H+ (R00216, EC 1.1.1.40). Catalysed by malate dehydrogenase (oxaloacetate-decarboxylating)(NADP+): Q4Q34_09670.
(2) Pyruvate <=> Phosphoenolpyruvate. ATP + Pyruvate + Orthophosphate <=> AMP + Phosphoenolpyruvate + Diphosphate (R00206, EC 2.7.9.1). Catalysed by pyruvate, orthophosphate dikinase: ppdK (Q4Q34_13090).

Reductive pentose phosphate cycle (Calvin cycle) (module M00165, partly present):
(1) CO2 + D-Ribulose 1,5-bisphosphate <=> 3-Phospho-D-glycerate. Reaction R00024. No gene is listed for this step.
(2) 3-Phospho-D-glycerate <=> 3-Phospho-D-glyceroyl phosphate. ATP + 3-Phospho-D-glycerate <=> ADP + 3-Phospho-D-glyceroyl phosphate (R01512, EC 2.7.2.3). Catalysed by phosphoglycerate kinase: Q4Q34_07215.
(3) 3-Phospho-D-glyceroyl phosphate <=> D-Glyceraldehyde 3-phosphate. D-Glyceraldehyde 3-phosphate + Orthophosphate + NAD+ <=> 3-Phospho-D-glyceroyl phosphate + NADH + H+ (R01061, EC 1.2.1.12). Catalysed by glyceraldehyde 3-phosphate dehydrogenase (phosphorylating): Q4Q34_00050, gap (Q4Q34_02470), gap (Q4Q34_18165).
(4) D-Glyceraldehyde 3-phosphate <=> Glycerone phosphate (R01015, EC 5.3.1.1). Catalysed by triosephosphate isomerase (TIM): tpiA (Q4Q34_13690).
(5) D-Glyceraldehyde 3-phosphate + Glycerone phosphate <=> D-Fructose 1,6-bisphosphate. D-Fructose 1,6-bisphosphate <=> Glycerone phosphate + D-Glyceraldehyde 3-phosphate (R01068, EC 4.1.2.13). Catalysed by fructose-bisphosphate aldolase, class II: fbaA (Q4Q34_02885).
(6) D-Fructose 1,6-bisphosphate <=> D-Fructose 6-phosphate. D-Fructose 1,6-bisphosphate + H2O <=> D-Fructose 6-phosphate + Orthophosphate (R00762, EC 3.1.3.11). Catalysed by fructose-1,6-bisphosphatase I: fbp (Q4Q34_08835).
(7) D-Fructose 6-phosphate + D-Glyceraldehyde 3-phosphate <=> D-Erythrose 4-phosphate + D-Xylulose 5-phosphate. Reaction R01067 (Q4Q34_10765), as in step 1 of module M00007.
(8) D-Erythrose 4-phosphate + Glycerone phosphate <=> Sedoheptulose 1,7-bisphosphate. Sedoheptulose 1,7-bisphosphate <=> Glycerone phosphate + D-Erythrose 4-phosphate (R01829, EC 4.1.2.13). Catalysed by fructose-bisphosphate aldolase, class II: fbaA.
(9) From the product of step 7: D-Erythrose 4-phosphate + D-Fructose 6-phosphate <=> Sedoheptulose 7-phosphate + D-Glyceraldehyde 3-phosphate. Reaction R08575 (fsa), as in step 2 of module M00007.
(10) From the product of step 8: Sedoheptulose 1,7-bisphosphate <=> Sedoheptulose 7-phosphate. Reaction R01845. No gene is listed for this step.
(11) Sedoheptulose 7-phosphate + D-Glyceraldehyde 3-phosphate <=> D-Ribose 5-phosphate + D-Xylulose 5-phosphate. Reaction R01641 (Q4Q34_10765), as in step 3 of module M00007.
(12) D-Ribose 5-phosphate <=> D-Ribulose 5-phosphate. Reaction R01056 (rpiB), as in step 5 of module M00007.
(13) From the product of step 11: D-Xylulose 5-phosphate <=> D-Ribulose 5-phosphate. Reaction R01529 (rpe), as in step 4 of module M00007.
(14) D-Ribulose 5-phosphate <=> D-Ribulose 1,5-bisphosphate. Reaction R01523. No gene is listed for this step.

Pentose phosphate pathway (Pentose phosphate cycle) (module M00004, partly present):
(1) beta-D-Glucose 6-phosphate <=> D-Glucono-1,5-lactone 6-phosphate. Reaction R02736 or R10907. No gene is listed for this step.
(2) D-Glucono-1,5-lactone 6-phosphate <=> 6-Phospho-D-gluconate. D-Glucono-1,5-lactone 6-phosphate + H2O <=> 6-Phospho-D-gluconate (R02035, EC 3.1.1.31). Catalysed by 6-phosphogluconolactonase: Q4Q34_05055, Q4Q34_12185.
(3) 6-Phospho-D-gluconate <=> D-Ribulose 5-phosphate. 6-Phospho-D-gluconate + NADP+ <=> D-Ribulose 5-phosphate + CO2 + NADPH + H+ (R01528, EC 1.1.1.44). Catalysed by 6-phosphogluconate dehydrogenase: gndA (Q4Q34_18230). Alternatively: 6-Phospho-D-gluconate + NAD+ <=> D-Ribulose 5-phosphate + CO2 + NADH + H+ (R10221, EC 1.1.1.343). Catalysed by 6-phosphogluconate dehydrogenase: gndA.
(4) D-Ribulose 5-phosphate <=> D-Xylulose 5-phosphate. Reaction R01529 (rpe), as in step 4 of module M00007.
(5) From the product of step 3: D-Ribulose 5-phosphate <=> D-Ribose 5-phosphate. Reaction R01056 (rpiB), as in step 5 of module M00007.
(6) D-Ribose 5-phosphate + D-Xylulose 5-phosphate <=> Sedoheptulose 7-phosphate + D-Glyceraldehyde 3-phosphate. Reaction R01641 (Q4Q34_10765), as in step 3 of module M00007.
(7) Sedoheptulose 7-phosphate + D-Glyceraldehyde 3-phosphate <=> D-Erythrose 4-phosphate + D-Fructose 6-phosphate. Reaction R08575 (fsa), as in step 2 of module M00007.
(8) D-Erythrose 4-phosphate + D-Xylulose 5-phosphate <=> D-Fructose 6-phosphate + D-Glyceraldehyde 3-phosphate. Reaction R01067 (Q4Q34_10765), as in step 1 of module M00007.
(9) D-Fructose 6-phosphate <=> alpha-D-Glucose 6-phosphate. alpha-D-Glucose 6-phosphate <=> D-Fructose 6-phosphate (R13199, EC 5.3.1.9). Catalysed by glucose-6-phosphate isomerase: pgi (Q4Q34_05890).
(10) alpha-D-Glucose 6-phosphate <=> beta-D-Glucose 6-phosphate (R02739, EC 5.3.1.9). Catalysed by glucose-6-phosphate isomerase: pgi.

Reductive citrate cycle (Arnon-Buchanan cycle) (module M00173, partly present):
(1) Acetyl-CoA <=> Pyruvate. Reaction R01196 or R10866. No gene is listed for this step.
(2) Pyruvate <=> Phosphoenolpyruvate. Reaction R00206 (ppdK), as in step 2 of module M00169.
(3) Phosphoenolpyruvate <=> Oxaloacetate. Reaction R00345 (Q4Q34_08955), as in step 1 of module M00168.
* Alternative to steps 2-3: Pyruvate <=> Oxaloacetate. ATP + Pyruvate + HCO3- <=> ADP + Orthophosphate + Oxaloacetate (R00344, EC 6.4.1.1). Catalysed by pyruvate carboxylase: Q4Q34_10965; pyruvate carboxylase subunit A: Q4Q34_14815.
(4) Oxaloacetate <=> (S)-Malate. Reaction R00342 (mdh), as in step 2 of module M00168.
(5) (S)-Malate <=> Fumarate. (S)-Malate <=> Fumarate + H2O (R01082, EC 4.2.1.2). Catalysed by fumarate hydratase, class II: fumC (Q4Q34_17755).
(6) Fumarate <=> Succinate. Quinone + Succinate <=> Hydroquinone + Fumarate (R02164, EC 1.3.5.1). Catalysed by succinate dehydrogenase flavoprotein subunit: Q4Q34_05600; succinate dehydrogenase iron-sulfur subunit: Q4Q34_05590; succinate dehydrogenase cytochrome b subunit: Q4Q34_05605.
(7) Succinate <=> Succinyl-CoA. ATP + Succinate + CoA <=> ADP + Orthophosphate + Succinyl-CoA (R00405, EC 6.2.1.5). Catalysed by succinyl-CoA synthetase alpha subunit: sucD (Q4Q34_17175); succinyl-CoA synthetase beta subunit: sucC (Q4Q34_14050).
(8) Succinyl-CoA <=> 2-Oxoglutarate. Reaction R01197. No gene is listed for this step.
(9) 2-Oxoglutarate <=> Isocitrate. Isocitrate + NADP+ <=> 2-Oxoglutarate + CO2 + NADPH + H+ (R00267, EC 1.1.1.42). Catalysed by isocitrate dehydrogenase: Q4Q34_00075.
(10) Isocitrate <=> cis-Aconitate. Isocitrate <=> cis-Aconitate + H2O (R01900, EC 4.2.1.3). Catalysed by aconitate hydratase: Q4Q34_00570.
(11) cis-Aconitate <=> Citrate. Citrate <=> cis-Aconitate + H2O (R01325, EC 4.2.1.3). Catalysed by aconitate hydratase: Q4Q34_00570.
(12) Citrate <=> (3S)-Citryl-CoA. Reaction R01322. No gene is listed for this step.
(13) (3S)-Citryl-CoA <=> Oxaloacetate + Acetyl-CoA. Reaction R00354. No gene is listed for this step.

Assimilatory sulfate reduction, sulfate => H2S (module M00176, partly present):
(1) Sulfate <=> Adenylyl sulfate. ATP + Sulfate <=> Diphosphate + Adenylyl sulfate (R00529, EC 2.7.7.4). Catalysed by sulfate adenylyltransferase subunit 1: Q4Q34_10160; sulfate adenylyltransferase subunit 2: cysD (Q4Q34_10155).
(2) Adenylyl sulfate <=> 3'-Phosphoadenylyl sulfate. Reaction R00509. No gene is listed for this step.
(3) 3'-Phosphoadenylyl sulfate <=> Sulfite. Thioredoxin + 3'-Phosphoadenylyl sulfate <=> Thioredoxin disulfide + Sulfite + Adenosine 3',5'-bisphosphate (R02021, EC 1.8.4.8). Catalysed by phosphoadenosine phosphosulfate reductase: Q4Q34_10150.
(4) Sulfite <=> Hydrogen sulfide. Hydrogen sulfide + 3 NADP+ + 3 H2O <=> Sulfite + 3 NADPH + 3 H+ (R00858, EC 1.8.1.2). Catalysed by sulfite reductase (NADPH) flavoprotein alpha-component: Q4Q34_08465. Alternatively: Hydrogen sulfide + 6 Oxidized ferredoxin + 3 H2O <=> Sulfite + 6 Reduced ferredoxin + 6 H+ (R00859, EC 1.8.7.1). Catalysed by sulfite reductase (ferredoxin): Q4Q34_10165.

Assimilatory nitrate reduction, nitrate => ammonia (module M00531, partly present):
(1) Nitrate <=> Nitrite. Nitrite + H2O + 2 Oxidized ferredoxin <=> Nitrate + 2 Reduced ferredoxin (R00791, EC 1.7.7.2). Catalysed by ferredoxin-nitrate reductase: Q4Q34_18810. Alternatively: Nitrite + Acceptor + H2O <=> Nitrate + Reduced acceptor (R00798, EC 1.7.99.-). Catalysed by nitrate reductase (cytochrome): Q4Q34_18620.
(2) Nitrite <=> Ammonia. Ammonia + 3 NAD+ + 2 H2O <=> Nitrite + 3 NADH + 3 H+ (R00787, EC 1.7.1.15). Catalysed by nitrite reductase (NADH) large subunit: nirB (Q4Q34_18855); nitrite reductase (NADH) small subunit: nirD (Q4Q34_18850).

Further reactions:
* Acetyl-CoA <=> Malonyl-CoA. ATP + Acetyl-CoA + HCO3- <=> ADP + Orthophosphate + Malonyl-CoA (R00742, EC 6.4.1.2). Catalysed by acetyl-CoA carboxylase, biotin carboxylase subunit: accC (Q4Q34_07870); acetyl-CoA carboxylase carboxyl transferase subunit alpha: Q4Q34_00170; acetyl-CoA carboxylase carboxyl transferase subunit beta: accD (Q4Q34_02890); acetyl-CoA carboxylase biotin carboxyl carrier protein: accB (Q4Q34_07865).
* Propanoyl-CoA <=> (S)-Methylmalonyl-CoA. ATP + Propanoyl-CoA + HCO3- <=> ADP + Orthophosphate + (S)-Methylmalonyl-CoA (R01859, EC 6.4.1.3). Catalysed by propionyl-CoA carboxylase beta subunit: Q4Q34_14810.
* (S)-Methylmalonyl-CoA <=> (R)-Methylmalonyl-CoA. (R)-Methylmalonyl-CoA <=> (S)-Methylmalonyl-CoA (R02765, EC 5.1.99.1). Catalysed by methylmalonyl-CoA/ethylmalonyl-CoA epimerase: mce (Q4Q34_07670).
* (R)-Methylmalonyl-CoA <=> Succinyl-CoA (R00833, EC 5.4.99.2). Catalysed by methylmalonyl-CoA mutase: Q4Q34_02235, scpA (Q4Q34_02245).
* (S)-3-Hydroxybutanoyl-CoA <=> Acetoacetyl-CoA. (S)-3-Hydroxybutanoyl-CoA + NAD+ <=> Acetoacetyl-CoA + NADH + H+ (R01975, EC 1.1.1.35). Catalysed by 3-hydroxyacyl-CoA dehydrogenase: Q4Q34_13055.
* Acetoacetyl-CoA <=> Acetyl-CoA. 2 Acetyl-CoA <=> CoA + Acetoacetyl-CoA (R00238, EC 2.3.1.16, 2.3.1.9). Catalysed by acetyl-CoA C-acetyltransferase: Q4Q34_15145; acetyl-CoA acyltransferase: Q4Q34_13045.
* 2-Hydroxymuconate semialdehyde <=> 2-Hydroxymuconate. 2-Hydroxymuconate semialdehyde + NAD+ + H2O <=> 2-Hydroxymuconate + NADH + H+ (R02762, EC 1.2.1.85). Catalysed by aminomuconate-semialdehyde/2-hydroxymuconate-6-semialdehyde dehydrogenase: Q4Q34_02565.
* 2-Hydroxymuconate <=> gamma-Oxalocrotonate (R03966, EC 5.3.2.6). Catalysed by 4-oxalocrotonate tautomerase: dmpI (Q4Q34_04940), Q4Q34_07470.
* 2-Hydroxy-5-methyl-cis,cis-muconic semialdehyde <=> 2-Hydroxy-5-methyl-cis,cis-muconate. 2-Hydroxy-5-methyl-cis,cis-muconic semialdehyde + NAD+ + H2O <=> 2-Hydroxy-5-methyl-cis,cis-muconate + NADH + H+ (R05353, EC 1.2.1.85). Catalysed by aminomuconate-semialdehyde/2-hydroxymuconate-6-semialdehyde dehydrogenase: Q4Q34_02565.
* 2-Hydroxy-5-methyl-cis,cis-muconate <=> 2-Oxo-5-methyl-cis-muconate (R05389, EC 5.3.2.6). Catalysed by 4-oxalocrotonate tautomerase: dmpI, Q4Q34_07470.
* (2S)-Ethylmalonyl-CoA <=> (2R)-Ethylmalonyl-CoA (R09979, EC 5.1.99.1). Catalysed by methylmalonyl-CoA/ethylmalonyl-CoA epimerase: mce.
* Oxaloacetate + Acetyl-CoA <=> Citrate. Citrate + CoA <=> Acetyl-CoA + H2O + Oxaloacetate (R00351, EC 2.3.3.1). Catalysed by citrate synthase: Q4Q34_11615.
* Isocitrate <=> Oxalosuccinate. Isocitrate + NADP+ <=> Oxalosuccinate + NADPH + H+ (R01899, EC 1.1.1.42). Catalysed by isocitrate dehydrogenase: Q4Q34_00075.
* Oxalosuccinate <=> 2-Oxoglutarate. Oxalosuccinate <=> 2-Oxoglutarate + CO2 (R00268, EC 1.1.1.42). Catalysed by isocitrate dehydrogenase: Q4Q34_00075.
* 2-Oxoglutarate <=> L-Glutamate. L-Glutamate + NADP+ + H2O <=> 2-Oxoglutarate + Ammonia + NADPH + H+ (R00248, EC 1.4.1.13, 1.4.1.4). Catalysed by glutamate dehydrogenase (NADP+): gdhA (Q4Q34_06160); glutamate synthase (NADPH) large chain: gltB (Q4Q34_08935); glutamate synthase (NADPH) small chain: Q4Q34_08930.
* 5-Oxopentanoate <=> Glutarate. 5-Oxopentanoate + NAD+ + H2O <=> Glutarate + NADH + H+ (R02401, EC 1.2.1.20). Catalysed by succinate-semialdehyde dehydrogenase / glutarate-semialdehyde dehydrogenase: Q4Q34_01600.
* Glutaryl-CoA <=> Crotonoyl-CoA. Glutaryl-CoA + Electron-transferring flavoprotein <=> Crotonoyl-CoA + Reduced electron-transferring flavoprotein + CO2 (R02488, EC 1.3.8.6). Catalysed by glutaryl-CoA dehydrogenase: Q4Q34_05080.
* L-2-Aminoadipate 6-semialdehyde <=> L-2-Aminoadipate (R13037). Catalysed by L-aminoadipate-semialdehyde dehydrogenase: Q4Q34_08335.
* Glycine <=> L-Serine. 5,10-Methylenetetrahydrofolate + Glycine + H2O <=> Tetrahydrofolate + L-Serine (R00945, EC 2.1.2.1). Catalysed by glycine hydroxymethyltransferase: glyA (Q4Q34_18385).
* 2-Phospho-D-glycerate <=> Phosphoenolpyruvate. 2-Phospho-D-glycerate <=> Phosphoenolpyruvate + H2O (R00658, EC 4.2.1.11). Catalysed by enolase 1/2/3: eno (Q4Q34_11610).
* trans-3-Hydroxycinnamate <=> trans-2,3-Dihydroxycinnamate. trans-3-Hydroxycinnamate + Oxygen + NADH + H+ <=> trans-2,3-Dihydroxycinnamate + H2O + NAD+ (R06787, EC 1.14.13.127). Catalysed by 3-(3-hydroxy-phenyl)propionate hydroxylase: Q4Q34_10725.
* 2-Hydroxy-6-ketononatrienedioate <=> 2-Hydroxy-2,4-pentadienoate. 2-Hydroxy-6-ketononatrienedioate + H2O <=> 2-Hydroxy-2,4-pentadienoate + Fumarate (R06789, EC 3.7.1.14). Catalysed by 2-hydroxy-6-oxonona-2,4-dienedioate hydrolase: Q4Q34_03065.
* Phenylacetic acid <=> Phenylacetyl-CoA. ATP + Phenylacetic acid + CoA <=> AMP + Diphosphate + Phenylacetyl-CoA (R02539, EC 6.2.1.30). Catalysed by phenylacetate-CoA ligase: Q4Q34_07930.
* Phenylacetyl-CoA <=> 2-(1,2-Epoxy-1,2-dihydrophenyl)acetyl-CoA. Phenylacetyl-CoA + Oxygen + NADPH + H+ <=> 2-(1,2-Epoxy-1,2-dihydrophenyl)acetyl-CoA + H2O + NADP+ (R09838, EC 1.14.13.149). Catalysed by ring-1,2-phenylacetyl-CoA epoxidase subunit PaaE: Q4Q34_06975, Q4Q34_18560.
* (3S)-3-Hydroxyadipyl-CoA <=> 3-Oxoadipyl-CoA. (3S)-3-Hydroxyadipyl-CoA + NAD+ <=> 3-Oxoadipyl-CoA + NADH + H+ (R06941, EC 1.1.1.157). Catalysed by 3-hydroxybutyryl-CoA dehydrogenase: Q4Q34_19040.
* 3-Oxoadipyl-CoA <=> Succinyl-CoA. Succinyl-CoA + Acetyl-CoA <=> CoA + 3-Oxoadipyl-CoA (R00829, EC 2.3.1.16). Catalysed by acetyl-CoA acyltransferase: Q4Q34_13045.
* Acetate <=> Acetyl-CoA. ATP + Acetate + CoA <=> AMP + Diphosphate + Acetyl-CoA (R00235, EC 6.2.1.1). Catalysed by acetyl-CoA synthetase: acs (Q4Q34_14700).
* 10-Formyltetrahydrofolate <=> 5,10-Methenyltetrahydrofolate. 5,10-Methenyltetrahydrofolate + H2O <=> 10-Formyltetrahydrofolate + H+ (R01655, EC 3.5.4.9). Catalysed by methylenetetrahydrofolate dehydrogenase (NADP+) / methenyltetrahydrofolate cyclohydrolase: Q4Q34_11680.
* 5,10-Methenyltetrahydrofolate <=> 5,10-Methylenetetrahydrofolate. 5,10-Methylenetetrahydrofolate + NADP+ <=> 5,10-Methenyltetrahydrofolate + NADPH (R01220, EC 1.5.1.5). Catalysed by methylenetetrahydrofolate dehydrogenase (NADP+) / methenyltetrahydrofolate cyclohydrolase: Q4Q34_11680.
* 5,10-Methylenetetrahydrofolate <=> 5-Methyltetrahydrofolate. 5-Methyltetrahydrofolate + NAD+ <=> 5,10-Methylenetetrahydrofolate + NADH + H+ (R07168, EC 1.5.1.54). Catalysed by methylenetetrahydrofolate reductase (NADH): metF (Q4Q34_10210).
* (2R)-3-Sulfolactate <=> 3-Sulfopyruvate. (2R)-3-Sulfolactate + NAD+ <=> 3-Sulfopyruvate + NADH + H+ (R07136, EC 1.1.1.37). Catalysed by malate dehydrogenase: mdh.
* D-Galactonate <=> 2-Dehydro-3-deoxy-D-galactonate. D-Galactonate <=> 2-Dehydro-3-deoxy-D-galactonate + H2O (R03033, EC 4.2.1.6). Catalysed by galactonate dehydratase: Q4Q34_01555, dgoD (Q4Q34_16180).
* L-Aspartate <=> 4-Phospho-L-aspartate. ATP + L-Aspartate <=> ADP + 4-Phospho-L-aspartate (R00480, EC 2.7.2.4). Catalysed by aspartate kinase: Q4Q34_05620, Q4Q34_08825; bifunctional aspartokinase / homoserine dehydrogenase 1: thrA (Q4Q34_10110), thrA (Q4Q34_16740).
